Pathway: Sulfur cycle - Robbsia andropogonis
KEGG pathway rand01320
Organism: Robbsia andropogonis (Prokaryotes > Bacteria > Betaproteobacteria > Robbsia)
Derived from the reference map by orthology, which does not show that the pathway is active here.
Only part of this genome's gene assignments is listed here.
Class: Pathway map

Reactions:
  Sulfate => Adenylyl sulfate. ATP + Sulfate <=> Diphosphate + Adenylyl sulfate (R00529, EC 2.7.7.4). Catalysed by sulfate adenylyltransferase subunit 2: cysD (ACQUFY_14640).
  3'-Phosphoadenylyl sulfate => Sulfite. Thioredoxin + 3'-Phosphoadenylyl sulfate <=> Thioredoxin disulfide + Sulfite + Adenosine 3',5'-bisphosphate (R02021, EC 1.8.4.8). Catalysed by phosphoadenosine phosphosulfate reductase: ACQUFY_14645.
